Nitrogen cycle - Gossypium arboreum (tree cotton)
KEGG pathway gab01310
Organism: Gossypium arboreum (tree cotton) (Eukaryotes > Plants > Eudicots > Mallow family)
Genes are placed on KEGG's reference pathway by orthology. The organism may not use every step.
Class: Pathway map

This map is essentially the same as map00910 Nitrogen metabolism, but an emphasis here is how chemical compounds are transformed as a biogeochemical cycle and how different microorganisms are involved in specific transformation processes represented by KEGG module M numbers. They include: nitrogen fixation of converting atmospheric nitrogen to ammonia by diazotrophs, such as Rhizobium and Klebsiella, nitrification or oxidation of ammonia to nitrite and nitrate by denitrifying bacteria, such as Nitrosospira, denitrification or reduction of nitrate ultimately to molecular nitrogen by denitrifying bacteria, such as Pseudomonas, dissimilatory nitrate reduction from nitrate to ammonia by many bacteria including Enterobacteria, and annamox or anaerobic ammonium oxidation for conversion of nitrite and ammonium ion directly to molecular nitrogen by certain Planctomycetota. In the nitrogen cycle, eukaryotes are involved only in the energy-consuming assimilatory nitrate reduction. More details of organism groups responsible for each transformation step can be viewed from Taxonomy mapping.

Assimilatory nitrate reduction, nitrate => ammonia (module M00531, complete in this genome)
1. Nitrate => Nitrite. Nitrite + NAD+ + H2O <=> Nitrate + NADH + H+ (R00794, EC 1.7.1.1, 1.7.1.2). Catalysed by nitrate reductase (NAD(P)H): 108458123, 108460813, 108469468. Alternatively: Nitrite + NADP+ + H2O <=> Nitrate + NADPH + H+ (R00796, EC 1.7.1.2, 1.7.1.3). Catalysed by nitrate reductase (NAD(P)H): 108458123, 108460813, 108469468.
2. Nitrite => Ammonia. Ammonia + 2 H2O + 6 Oxidized ferredoxin <=> Nitrite + 6 Reduced ferredoxin + 6 H+ (R00790, EC 1.7.7.1). Catalysed by ferredoxin-nitrite reductase: 108464459.

Modules complete in this genome
  Assimilatory nitrate reduction, nitrate => ammonia (M00531)
